# 2-Oxocarboxylic acid metabolism - Theobroma cacao (cacao)
KEGG pathway tcc01210
Organism: Theobroma cacao (cacao) (Eukaryotes > Plants > Eudicots > Mallow family)
Derived from the reference map by orthology, which does not show that the pathway is active here.
Class: Pathway map

## Valine/isoleucine biosynthesis, pyruvate => valine / 2-oxobutanoate => isoleucine (module M00019, complete in this genome)
1) Pyruvate => (S)-2-Acetolactate. (S)-2-Acetolactate + CO2 <=> 2 Pyruvate (R00226, EC 2.2.1.6). Catalysed by acetolactate synthase I/II/III large subunit: CSR1 (18602462); acetolactate synthase I/III small subunit: VAT1 (18598513), 18602293.
2) (S)-2-Acetolactate <=> 3-Hydroxy-3-methyl-2-oxobutanoic acid (R05071, EC 1.1.1.86). Catalysed by ketol-acid reductoisomerase: 18596702, 18612034, 18612035.
3) 3-Hydroxy-3-methyl-2-oxobutanoic acid => (R)-2,3-Dihydroxy-3-methylbutanoate. (R)-2,3-Dihydroxy-3-methylbutanoate + NADP+ <=> 3-Hydroxy-3-methyl-2-oxobutanoic acid + NADPH + H+ (R04440, EC 1.1.1.86). Catalysed by ketol-acid reductoisomerase: 18596702, 18612034, 18612035.
- Alternative to steps 2-3: (S)-2-Acetolactate => (R)-2,3-Dihydroxy-3-methylbutanoate. (R)-2,3-Dihydroxy-3-methylbutanoate + NADP+ <=> (S)-2-Acetolactate + NADPH + H+ (R04439, EC 1.1.1.86). Catalysed by ketol-acid reductoisomerase: 18596702, 18612034, 18612035.
4) (R)-2,3-Dihydroxy-3-methylbutanoate => 3-Methyl-2-oxobutanoic acid. (R)-2,3-Dihydroxy-3-methylbutanoate <=> 3-Methyl-2-oxobutanoic acid + H2O (R04441, EC 4.2.1.9). Catalysed by dihydroxy-acid dehydratase: 18602781.
5) 3-Methyl-2-oxobutanoic acid <=> L-Valine. L-Valine + 2-Oxoglutarate <=> 3-Methyl-2-oxobutanoic acid + L-Glutamate (R01214, EC 2.6.1.42). Catalysed by branched-chain amino acid aminotransferase: 18591913, 18591915, BCAT-2 (18591916), 18607289, 18607290, 18611350.
6) New starting compound: 2-Oxobutanoate => (S)-2-Aceto-2-hydroxybutanoate. Pyruvate + 2-Oxobutanoate <=> (S)-2-Aceto-2-hydroxybutanoate + CO2 (R08648, EC 2.2.1.6). Catalysed by acetolactate synthase I/II/III large subunit: CSR1; acetolactate synthase I/III small subunit: VAT1, 18602293.
7) (S)-2-Aceto-2-hydroxybutanoate <=> (R)-3-Hydroxy-3-methyl-2-oxopentanoate (R05069, EC 1.1.1.86). Catalysed by ketol-acid reductoisomerase: 18596702, 18612034, 18612035.
8) (R)-3-Hydroxy-3-methyl-2-oxopentanoate => (R)-2,3-Dihydroxy-3-methylpentanoate. (R)-2,3-Dihydroxy-3-methylpentanoate + NADP+ <=> (R)-3-Hydroxy-3-methyl-2-oxopentanoate + NADPH + H+ (R05068, EC 1.1.1.86). Catalysed by ketol-acid reductoisomerase: 18596702, 18612034, 18612035.
9) (R)-2,3-Dihydroxy-3-methylpentanoate => (S)-3-Methyl-2-oxopentanoic acid. (R)-2,3-Dihydroxy-3-methylpentanoate <=> (S)-3-Methyl-2-oxopentanoic acid + H2O (R05070, EC 4.2.1.9). Catalysed by dihydroxy-acid dehydratase: 18602781.
10) (S)-3-Methyl-2-oxopentanoic acid <=> L-Isoleucine. L-Isoleucine + 2-Oxoglutarate <=> (S)-3-Methyl-2-oxopentanoic acid + L-Glutamate (R02199, EC 2.6.1.42). Catalysed by branched-chain amino acid aminotransferase: 18591913, 18591915, BCAT-2, 18607289, 18607290, 18611350.

## Citrate cycle, first carbon oxidation, oxaloacetate => 2-oxoglutarate (module M00010, complete in this genome)
1) Oxaloacetate + Acetyl-CoA => Citrate. Citrate + CoA <=> Acetyl-CoA + H2O + Oxaloacetate (R00351, EC 2.3.3.1). Catalysed by citrate synthase: 18612123, ATCS (18614684).
2) Citrate => Isocitrate. Citrate <=> cis-Aconitate + H2O (R01325, EC 4.2.1.3). Catalysed by aconitate hydratase: 18593492, 18593495, 18610098, 18610706. Then: Isocitrate <=> cis-Aconitate + H2O (R01900, EC 4.2.1.3). Catalysed by aconitate hydratase: 18593492, 18593495, 18610098, 18610706. Alternatively: Citrate <=> Isocitrate (R01324, EC 4.2.1.3). Catalysed by aconitate hydratase: 18593492, 18593495, 18610098, 18610706.
3) Isocitrate => 2-Oxoglutarate. Isocitrate + NADP+ <=> Oxalosuccinate + NADPH + H+ (R01899, EC 1.1.1.42). Catalysed by isocitrate dehydrogenase: 18595004, 18600670, 18600801. Then: Oxalosuccinate <=> 2-Oxoglutarate + CO2 (R00268, EC 1.1.1.42). Catalysed by isocitrate dehydrogenase: 18595004, 18600670, 18600801. Alternatively: Isocitrate + NADP+ <=> 2-Oxoglutarate + CO2 + NADPH + H+ (R00267, EC 1.1.1.42). Catalysed by isocitrate dehydrogenase: 18595004, 18600670, 18600801. Alternatively: Isocitrate + NAD+ <=> 2-Oxoglutarate + CO2 + NADH + H+ (R00709, EC 1.1.1.41). Catalysed by isocitrate dehydrogenase (NAD+): IDH-V (18597974), 18607405, 18610664.

## Ornithine biosynthesis, glutamate => ornithine (module M00028, complete in this genome)
1) L-Glutamate => N-Acetyl-L-glutamate. Acetyl-CoA + L-Glutamate <=> CoA + N-Acetyl-L-glutamate (R00259, EC 2.3.1.1). Catalysed by glutamate N-acetyltransferase / amino-acid N-acetyltransferase: 18597807; amino-acid N-acetyltransferase: 18611300.
2) N-Acetyl-L-glutamate => N-Acetyl-L-glutamate 5-phosphate. ATP + N-Acetyl-L-glutamate <=> ADP + N-Acetyl-L-glutamate 5-phosphate (R02649, EC 2.7.2.8). Catalysed by acetylglutamate kinase: NAGK (18592848).
3) N-Acetyl-L-glutamate 5-phosphate => N-Acetyl-L-glutamate 5-semialdehyde. N-Acetyl-L-glutamate 5-semialdehyde + Orthophosphate + NADP+ <=> N-Acetyl-L-glutamate 5-phosphate + NADPH + H+ (R03443, EC 1.2.1.38). Catalysed by N-acetyl-gamma-glutamyl-phosphate reductase: 18607878.
4) N-Acetyl-L-glutamate 5-semialdehyde => N-Acetylornithine. N-Acetylornithine + 2-Oxoglutarate <=> N-Acetyl-L-glutamate 5-semialdehyde + L-Glutamate (R02283, EC 2.6.1.11). Catalysed by acetylornithine aminotransferase: WIN1 (18595374).
5) N-Acetylornithine => L-Ornithine. N-Acetylornithine + H2O <=> Acetate + L-Ornithine (R00669, EC 3.5.1.14, 3.5.1.16). Catalysed by acetylornithine deacetylase: 18606050; aminoacylase: 18592308, AQI (18608383). Alternatively: N-Acetylornithine + L-Glutamate <=> L-Ornithine + N-Acetyl-L-glutamate (R02282, EC 2.3.1.35). Catalysed by glutamate N-acetyltransferase / amino-acid N-acetyltransferase: 18597807.

## Leucine biosynthesis, 2-oxoisovalerate => 2-oxoisocaproate (module M00432, complete in this genome)
1) 3-Methyl-2-oxobutanoic acid + Acetyl-CoA => alpha-Isopropylmalate. alpha-Isopropylmalate + CoA <=> Acetyl-CoA + 3-Methyl-2-oxobutanoic acid + H2O (R01213, EC 2.3.3.13). Catalysed by 2-isopropylmalate synthase: 18602534.
2) alpha-Isopropylmalate => (2R,3S)-3-Isopropylmalate. alpha-Isopropylmalate <=> 2-Isopropylmaleate + H2O (R03968, EC 4.2.1.33). Catalysed by 3-isopropylmalate/(R)-2-methylmalate dehydratase large subunit: 18603322, 18603323; 3-isopropylmalate/(R)-2-methylmalate dehydratase small subunit: 18608410. Then: (2R,3S)-3-Isopropylmalate <=> 2-Isopropylmaleate + H2O (R04001, EC 4.2.1.33). Catalysed by 3-isopropylmalate/(R)-2-methylmalate dehydratase large subunit: 18603322, 18603323; 3-isopropylmalate/(R)-2-methylmalate dehydratase small subunit: 18608410.
3) (2R,3S)-3-Isopropylmalate => 4-Methyl-2-oxopentanoate. (2R,3S)-3-Isopropylmalate + NAD+ <=> (2S)-2-Isopropyl-3-oxosuccinate + NADH + H+ (R04426, EC 1.1.1.85). Catalysed by 3-isopropylmalate dehydrogenase: 18595372. Then: 4-Methyl-2-oxopentanoate + CO2 <=> (2S)-2-Isopropyl-3-oxosuccinate (R01652). Non-enzymatic.

## Isoleucine biosynthesis, pyruvate => 2-oxobutanoate (module M00535, partly present)
1) Pyruvate => (R)-2-Methylmalate. Reaction R07399. No gene is listed for this step.
2) (R)-2-Methylmalate => 2-Methylmaleate. (R)-2-Methylmalate <=> 2-Methylmaleate + H2O (R03896, EC 4.2.1.35). Catalysed by 3-isopropylmalate/(R)-2-methylmalate dehydratase large subunit: 18603322, 18603323; 3-isopropylmalate/(R)-2-methylmalate dehydratase small subunit: 18608410.
3) 2-Methylmaleate => D-erythro-3-Methylmalate. 2-Methylmaleate + H2O <=> D-erythro-3-Methylmalate (R03898, EC 4.2.1.35). Catalysed by 3-isopropylmalate/(R)-2-methylmalate dehydratase large subunit: 18603322, 18603323; 3-isopropylmalate/(R)-2-methylmalate dehydratase small subunit: 18608410.
4) D-erythro-3-Methylmalate => 2-Oxobutanoate. 2-Oxobutanoate + CO2 + NADH + H+ <=> D-erythro-3-Methylmalate + NAD+ (R00994, EC 1.1.1.85). Catalysed by 3-isopropylmalate dehydrogenase: 18595372.

## Further reactions
- L-Aspartate => 4-Phospho-L-aspartate. ATP + L-Aspartate <=> ADP + 4-Phospho-L-aspartate (R00480, EC 2.7.2.4). Catalysed by aspartate kinase: CARAB-AK-LYS (18601121), AK-LYS1 (18608852).
- 4-Phospho-L-aspartate => L-Aspartate 4-semialdehyde. L-Aspartate 4-semialdehyde + Orthophosphate + NADP+ <=> 4-Phospho-L-aspartate + NADPH + H+ (R02291, EC 1.2.1.11). Catalysed by aspartate-semialdehyde dehydrogenase: 18610051.
- 2-Oxoglutarate <=> L-Glutamate. L-Alanine + 2-Oxoglutarate <=> Pyruvate + L-Glutamate (R00258, EC 2.6.1.2). Catalysed by alanine transaminase: 18596312; glutamate--glyoxylate aminotransferase: AOAT2 (18609536).
- Links 2-Oxoglutarate + L-Phenylalanine and L-Glutamate + Phenylpyruvate. L-Phenylalanine + 2-Oxoglutarate <=> Phenylpyruvate + L-Glutamate (R00694, EC 2.6.1.1). Catalysed by aspartate aminotransferase, chloroplastic: ASP5 (18587732); aspartate aminotransferase, cytoplasmic: ASP3 (18587936), 18587937, 18588579; aspartate aminotransferase, mitochondrial: ASP1 (18612074).
- Links 2-Oxoglutarate + L-Tyrosine and L-Glutamate + 3-(4-Hydroxyphenyl)pyruvate. L-Tyrosine + 2-Oxoglutarate <=> 3-(4-Hydroxyphenyl)pyruvate + L-Glutamate (R00734, EC 2.6.1.1). Catalysed by aspartate aminotransferase, chloroplastic: ASP5; aspartate aminotransferase, cytoplasmic: ASP3, 18587937, 18588579; aspartate aminotransferase, mitochondrial: ASP1.
- 2-Oxoglutarate => Succinyl-CoA. 2-Oxoglutarate + CoA + NAD+ <=> Succinyl-CoA + CO2 + NADH + H+ (R08549, EC 1.2.1.105). Catalysed by 2-oxoglutarate dehydrogenase E1 component: 18586143, 18586144; dihydrolipoyl dehydrogenase: LPD1 (18603617), 18603721; 2-oxoglutarate dehydrogenase E2 component (dihydrolipoamide succinyltransferase): 18593470, 18597180.
- 2-Oxoadipate => Glutaryl-CoA. 2-Oxoadipate + CoA + NAD+ <=> Glutaryl-CoA + CO2 + NADH + H+ (R01933, EC 1.2.1.-). Catalysed by dihydrolipoyl dehydrogenase: LPD1, 18603721; 2-oxoglutarate dehydrogenase E2 component (dihydrolipoamide succinyltransferase): 18593470, 18597180.
- Pyruvate => Acetyl-CoA. Pyruvate + CoA + NAD+ <=> Acetyl-CoA + CO2 + NADH + H+ (R00209, EC 1.2.1.104). Catalysed by pyruvate dehydrogenase E1 component subunit alpha: 18609342, 18613891; pyruvate dehydrogenase E1 component subunit beta: 18596485, MAB1 (18605171), 18608889; dihydrolipoyl dehydrogenase: LPD1, 18603721; pyruvate dehydrogenase E2 component (dihydrolipoyllysine-residue acetyltransferase): LTA3 (18586597), EMB3003 (18592930), 18596173, LTA2 (18610503).
- 3-Methyl-2-oxobutanoic acid => 2-Methylpropanoyl-CoA. 3-Methyl-2-oxobutanoic acid + CoA + NAD+ <=> 2-Methylpropanoyl-CoA + CO2 + NADH + H+ (R01210, EC 1.2.1.25). Catalysed by 2-oxoisovalerate dehydrogenase E1 component subunit alpha: 18592465, 18592466, 18611885; 2-oxoisovalerate dehydrogenase E1 component subunit beta: 18589127; dihydrolipoyl dehydrogenase: LPD1, 18603721; 2-oxoisovalerate dehydrogenase E2 component (dihydrolipoyl transacylase): BCE2 (18603535).
- 2-Oxobutanoate <=> (S)-2-Aminobutanoate. (S)-2-Aminobutanoate + 2-Oxoglutarate <=> 2-Oxobutanoate + L-Glutamate (R10991, EC 2.6.1.42). Catalysed by branched-chain amino acid aminotransferase: 18591913, 18591915, BCAT-2, 18607289, 18607290, 18611350.
- 2-Oxobutanoate <=> (S)-2-Aminobutanoate. L-Alanine + 2-Oxobutanoate <=> Pyruvate + (S)-2-Aminobutanoate (R10992, EC 2.6.1.44). Catalysed by alanine-glyoxylate transaminase / (R)-3-amino-2-methylpropionate-pyruvate transaminase: 18602267, AGT2 (18611649).
- (S)-3-Methyl-2-oxopentanoic acid => (S)-2-Methylbutanoyl-CoA. (S)-3-Methyl-2-oxopentanoic acid + CoA + NAD+ <=> (S)-2-Methylbutanoyl-CoA + CO2 + NADH + H+ (R03171, EC 1.2.1.25). Catalysed by 2-oxoisovalerate dehydrogenase E1 component subunit alpha: 18592465, 18592466, 18611885; 2-oxoisovalerate dehydrogenase E1 component subunit beta: 18589127; dihydrolipoyl dehydrogenase: LPD1, 18603721; 2-oxoisovalerate dehydrogenase E2 component (dihydrolipoyl transacylase): BCE2.
- Oxaloacetate <=> L-Aspartate. L-Aspartate + 2-Oxoglutarate <=> Oxaloacetate + L-Glutamate (R00355, EC 2.6.1.1). Catalysed by aspartate aminotransferase, chloroplastic: ASP5; aspartate aminotransferase, cytoplasmic: ASP3, 18587937, 18588579; aspartate aminotransferase, mitochondrial: ASP1.
- alpha-Isopropylmalate => (2R,3S)-3-Isopropylmalate. (2R,3S)-3-Isopropylmalate <=> alpha-Isopropylmalate (R10170, EC 4.2.1.33). Catalysed by 3-isopropylmalate/(R)-2-methylmalate dehydratase large subunit: 18603322, 18603323; 3-isopropylmalate/(R)-2-methylmalate dehydratase small subunit: 18608410.
- (2R,3S)-3-Isopropylmalate => 4-Methyl-2-oxopentanoate. (2R,3S)-3-Isopropylmalate + NAD+ <=> 4-Methyl-2-oxopentanoate + CO2 + NADH + H+ (R10052, EC 1.1.1.85). Catalysed by 3-isopropylmalate dehydrogenase: 18595372.
- 4-Methyl-2-oxopentanoate <=> L-Leucine. L-Leucine + 2-Oxoglutarate <=> 4-Methyl-2-oxopentanoate + L-Glutamate (R01090, EC 2.6.1.42). Catalysed by branched-chain amino acid aminotransferase: 18591913, 18591915, BCAT-2, 18607289, 18607290, 18611350.
- 4-Methyl-2-oxopentanoate => 3-Methylbutanoyl-CoA. 4-Methyl-2-oxopentanoate + CoA + NAD+ <=> 3-Methylbutanoyl-CoA + CO2 + NADH + H+ (R01651, EC 1.2.1.25). Catalysed by 2-oxoisovalerate dehydrogenase E1 component subunit alpha: 18592465, 18592466, 18611885; 2-oxoisovalerate dehydrogenase E1 component subunit beta: 18589127; dihydrolipoyl dehydrogenase: LPD1, 18603721; 2-oxoisovalerate dehydrogenase E2 component (dihydrolipoyl transacylase): BCE2.
- L-Alanine <=> Pyruvate. L-Alanine + Glyoxylate <=> Pyruvate + Glycine (R00369, EC 2.6.1.44). Catalysed by alanine-glyoxylate transaminase / (R)-3-amino-2-methylpropionate-pyruvate transaminase: 18602267, AGT2; alanine-glyoxylate transaminase / serine-glyoxylate transaminase / serine-pyruvate transaminase: AGT (18589941); glutamate--glyoxylate aminotransferase: AOAT2.
- Indolylmethylthiohydroximate => Indolylmethyl-desulfoglucosinolate. Indolylmethylthiohydroximate + UDP-glucose <=> Indolylmethyl-desulfoglucosinolate + UDP (R08164, EC 2.4.1.195). Catalysed by N-hydroxythioamide S-beta-glucosyltransferase: 18603841, UGT74B1 (18609376).
- 2-(2'-Methylthio)ethylmalic acid <=> 3-(2'-Methylthio)ethylmalic acid (R08620, EC 4.2.1.170). Catalysed by 3-isopropylmalate/(R)-2-methylmalate dehydratase large subunit: 18603322, 18603323.
- Links 2-Oxo-5-methylthiopentanoic acid and Homomethionine. 2-Oxo-5-methylthiopentanoic acid + L-Amino acid <=> Homomethionine + 2-Oxo acid (R08622, EC 2.6.1.-). Catalysed by branched-chain amino acid aminotransferase: 18591913, 18591915, BCAT-2, 18607289, 18607290, 18611350.
- 4-Methylthiobutylthiohydroximate => 3-Methylthiopropyl-desulfoglucosinolate. 4-Methylthiobutylthiohydroximate + UDP-glucose <=> 3-Methylthiopropyl-desulfoglucosinolate + UDP (R08668, EC 2.4.1.195). Catalysed by N-hydroxythioamide S-beta-glucosyltransferase: 18603841, UGT74B1.
- 2-(3'-Methylthio)propylmalic acid <=> 3-(3'-Methylthio)propylmalic acid (R08624, EC 4.2.1.170). Catalysed by 3-isopropylmalate/(R)-2-methylmalate dehydratase large subunit: 18603322, 18603323.
- Links 2-Oxo-6-methylthiohexanoic acid and Dihomomethionine. 2-Oxo-6-methylthiohexanoic acid + L-Amino acid <=> Dihomomethionine + 2-Oxo acid (R08626, EC 2.6.1.-). Catalysed by branched-chain amino acid aminotransferase: 18591913, 18591915, BCAT-2, 18607289, 18607290, 18611350.
- 2-(4'-Methylthio)butylmalic acid <=> 3-(4'-Methylthio)butylmalic acid (R08628, EC 4.2.1.170). Catalysed by 3-isopropylmalate/(R)-2-methylmalate dehydratase large subunit: 18603322, 18603323.
- 2-(5'-Methylthio)pentylmalic acid <=> 3-(5'-Methylthio)pentylmalic acid (R08634, EC 4.2.1.170). Catalysed by 3-isopropylmalate/(R)-2-methylmalate dehydratase large subunit: 18603322, 18603323.
- 2-(6'-Methylthio)hexylmalic acid <=> 3-(6'-Methylthio)hexylmalic acid (R08641, EC 4.2.1.170). Catalysed by 3-isopropylmalate/(R)-2-methylmalate dehydratase large subunit: 18603322, 18603323.
- 2-(7'-Methylthio)heptylmalic acid <=> 3-(7'-Methylthio)heptylmalic acid (R08645, EC 4.2.1.170). Catalysed by 3-isopropylmalate/(R)-2-methylmalate dehydratase large subunit: 18603322, 18603323.
- L-Phenylalanine => (E)-Phenylacetaldoxime. L-Phenylalanine + 2 Oxygen + 2 [Reduced NADPH---hemoprotein reductase] <=> (E)-Phenylacetaldoxime + 2 [Oxidized NADPH---hemoprotein reductase] + CO2 + 3 H2O (R09578, EC 1.14.14.40). Catalysed by phenylalanine N-monooxygenase: 108663677, CYP79A4P (18507087), 18587457, 18587459, 18587467.
- Phenylacetothiohydroximate => Benzyl-desulfoglucosinolate. UDP-glucose + Phenylacetothiohydroximate <=> UDP + Desulfoglucotropeolin (R03213, EC 2.4.1.195). Catalysed by N-hydroxythioamide S-beta-glucosyltransferase: 18603841, UGT74B1.

## Modules complete in this genome
- Valine/isoleucine biosynthesis, pyruvate => valine / 2-oxobutanoate => isoleucine (M00019)
- Ornithine biosynthesis, glutamate => ornithine (M00028)
- Citrate cycle, first carbon oxidation, oxaloacetate => 2-oxoglutarate (M00010)
- Leucine biosynthesis, 2-oxoisovalerate => 2-oxoisocaproate (M00432)
- Pyruvate oxidation, pyruvate => acetyl-CoA (M00307)
